AGORA2 Acinetobacter baumannii AB4A3: Glycolysis/gluconeogenesis
Organism: Acinetobacter baumannii AB4A3
25 reactions and 35 genes.

reaction | equation | compartment | EC | gene rule | PMID
ALCD2x: alcohol dehydrogenase (ethanol) | Ethanol + NAD+ ⇌ Acetaldehyde + H+ + NADH | cytosol | 1.1.1.1, 1.1.1.71 | B821_RS0109655 or B821_RS0117345 or B821_RS0106400 or B821_RS0115530 or B821_RS0103720 | -
ALDD2x: Aldehyde Dehydrogenase (Acetaldehyde, NAD) | Acetaldehyde + H2O + NAD+ → Acetate + 2 H+ + NADH | cytosol | 1.2.1.3, 1.2.1.5 | B821_RS0110880 or B821_RS0116235 or B821_RS0103735 or B821_RS0101520 or B821_RS0106605 or B821_RS0104260 or B821_RS0100400 | -
ACS: Acetyl Coenzyme A Synthetase | Acetate + ATP + CoA → Acetyl-CoA + AMP + Diphosphate | cytosol | 6.2.1.1 | B821_RS0101950 | -
PDHbr: pyruvate dehydrogenase (dihydrolipoamide) reversible | S-Acetyldihydrolipoamide + CoA ⇌ Acetyl-CoA + dihydrolipoamide | cytosol | 2.3.1.12 | B821_RS0102040 or B821_RS0111935 | -
PDHc: pyruvate dehydrogenase (dihydrolipoamide dehydrogenase) | dihydrolipoamide + NAD+ → H+ + lipoamide + NADH | cytosol | 1.8.1.4 | B821_RS0119410 or B821_RS0109735 or B821_RS0111930 | -
THMPPC: Thiamin diphosphate carboxylase | Acetaldehyde + Thiamine diphosphate ⇌ Hydroxy ethyl Thiamin diphosphate | cytosol | - | B821_RS0100390 | -
ALDD8x: aldehyde dehydrogenase D glyceraldehyde NAD | D-Glyceraldehyde + H2O + NAD+ → D-glycerate + 2 H+ + NADH | cytosol | - | B821_RS0110880 or B821_RS0116235 or B821_RS0101520 or B821_RS0103735 or B821_RS0106605 or B821_RS0100400 or B821_RS0104260 | -
ENO: Enolase | D-Glycerate 2-phosphate ⇌ H2O + Phosphoenolpyruvate | cytosol | 4.2.1.11 | 1222032.3.1078_3.peg | -
PYK: Pyruvate Kinase | ADP + H+ + Phosphoenolpyruvate → ATP + Pyruvate | cytosol | 2.7.1.40 | - | -
LDH_L: L-Lactate Dehydrogenase | L-lactate + NAD+ ⇌ H+ + NADH + Pyruvate | cytosol | 1.1.1.27 | B821_RS0117625 | -
PPS: phosphoenolpyruvate synthase | ATP + H2O + Pyruvate → AMP + 2 H+ + Phosphoenolpyruvate + phosphate | cytosol | 2.7.9.2 | B821_RS0104045 | -
FRUK: fructose-1-phosphate kinase | ATP + D-Fructose 1-phosphate → ADP + D-Fructose 1,6-bisphosphate + H+ | cytosol | 2.7.1.56 | unknown gene and B821_RS0112420 | -
FBA: Fructose-Bisphosphate Aldolase | D-Fructose 1,6-bisphosphate ⇌ Dihydroxyacetone phosphate + Glyceraldehyde 3-phosphate | cytosol | 4.1.2.13 | 1222032.3.2250_5.peg | -
TPI: Triose-Phosphate Isomerase | Dihydroxyacetone phosphate ⇌ Glyceraldehyde 3-phosphate | cytosol | 5.3.1.1 | 1222032.3.973_45.peg | -
GAPD: Glyceraldehyde-3-Phosphate Dehydrogenase | Glyceraldehyde 3-phosphate + NAD+ + phosphate ⇌ 3-Phospho-D-glyceroyl phosphate + H+ + NADH | cytosol | 1.2.1.12, 1.2.1.59 | 1222032.3.1977_11.peg or 1222032.3.2041_13.peg | -
GAPD_NADP: D-Glyceraldehyde-3-phosphate:NADP+ oxidoreductase(phosphorylating) | Glyceraldehyde 3-phosphate + NADP+ + phosphate ⇌ 3-Phospho-D-glyceroyl phosphate + H+ + NADPH | cytosol | 1.2.1.13, 1.2.1.59 | 1222032.3.131_15.peg or 1222032.3.2041_13.peg | -
PGK: Phosphoglycerate Kinase | 3-Phospho-D-glycerate + ATP ⇌ 3-Phospho-D-glyceroyl phosphate + ADP | cytosol | 2.7.2.3 | 1222032.3.2252_30.peg | -
FBP: Fructose-Bisphosphatase | D-Fructose 1,6-bisphosphate + H2O → D-Fructose 6-phosphate + phosphate | cytosol | 3.1.3.11 | 1222032.3.3634_8.peg | -
G6PI3: beta-D-Glucose 6-phosphate ketol-isomerase | beta-D-glucose 6-phosphate ⇌ D-Fructose 6-phosphate | cytosol | 5.3.1.9 | B821_RS0117650 | -
PGI: Glucose-6-Phosphate Isomerase | D-Glucose 6-phosphate ⇌ D-Fructose 6-phosphate | cytosol | 5.3.1.9 | 1222032.3.3462_27.peg | -
PEPCK: Phosphoenolpyruvate Carboxykinase (GTP) | GTP + Oxaloacetate → CO2 + GDP + Phosphoenolpyruvate | cytosol | 4.1.1.32 | 1222032.3.2841_21.peg | -
PFK_2: Phosphofructokinase | ATP + D-Tagatose 6-phosphate → ADP + H+ + D-Tagatose 1,6-biphosphate | cytosol | 2.7.1.11 | unknown gene and B821_RS0112420 | -
PGM: Phosphoglycerate Mutase | D-Glycerate 2-phosphate ⇌ 3-Phospho-D-glycerate | cytosol | 5.4.2.1, 5.4.2.11, 5.4.2.12 | 1222032.3.1632_34.peg | -
PGMT: Phosphoglucomutase | D-Glucose 1-phosphate ⇌ D-Glucose 6-phosphate | cytosol | 5.4.2.2, 5.4.2.5, 5.4.2.8 | B821_RS0117170 | -
G6PI: alpha-D-Glucose 6-phosphate ketol-isomerase | D-Glucose 6-phosphate ⇌ beta-D-glucose 6-phosphate | cytosol | 5.3.1.9 | B821_RS0117650 | -

Genes: B821_RS0101950, B821_RS0109655, B821_RS0117345, B821_RS0106400, B821_RS0115530, B821_RS0103720, B821_RS0110880, B821_RS0116235, B821_RS0103735, B821_RS0101520, B821_RS0106605, B821_RS0104260, B821_RS0100400, 1222032.3.1078_3.peg, 1222032.3.2250_5.peg, 1222032.3.3634_8.peg, B821_RS0112420, B821_RS0117650, 1222032.3.1977_11.peg, 1222032.3.2041_13.peg, 1222032.3.131_15.peg, B821_RS0117625, B821_RS0102040, B821_RS0111935, B821_RS0119410, B821_RS0109735, B821_RS0111930, 1222032.3.2841_21.peg, 1222032.3.3462_27.peg, 1222032.3.2252_30.peg, 1222032.3.1632_34.peg, B821_RS0117170, B821_RS0104045, B821_RS0100390, 1222032.3.973_45.peg